NGO_556_polished (aimeepotter/Gc_GENRE_2022), a genome-scale metabolic model of an organism or community that the file does not name: subsystems with one or two reactions
The model file names no subsystems; reactions are grouped by the subsystem or pathway that their identifiers have in BiGG, VMH, KEGG or MetaCyc, so a group may be only a fragment of its pathway.

- trans-Aconitate <=> cis-Aconitate in the default. Aconitate isomerase (spontaneous) (EC 5.3.3.7), encoded by Sgene.
Subsystem: Alternate Carbon

- ATP + H2O => ADP + H + Phosphate in the default. ATP maintenance requirement (EC 3.6.1.15, 3.6.1.3, 3.6.1.5), no gene assigned.
- ATP + H2O => ADP + H + Phosphate in the default. Nucleoside-triphosphatase (ATP) (EC 3.6.1.15, 3.6.1.3, 3.6.1.5), encoded by NGO0221.
Subsystem: Biomass and maintenance functions

- 2 H2O + O2 => 2 Hydrogen-peroxide in the default. Catalase (EC 1.11.1.21, 1.11.1.6), encoded by NGO1767.
Subsystem: ROS Detoxification

- ATP + L-Glutamate + Ammonium => ADP + L-Glutamine + H + Phosphate in the default. Glutamine synthetase (EC 6.3.1.2), encoded by NGO1600.
Subsystem: Glutamate metabolism

- Glyoxylate + Nicotinamide-adenine-dinucleotide--reduced => Glycolate + Nicotinamide-adenine-dinucleotide in the default. Glycolate dehydrogenase (NAD) (EC 1.1.1.26, 1.1.1.29, 1.1.1.79), encoded by NGO2043 or NGO1243.
- Glyoxylate + Nicotinamide-adenine-dinucleotide-phosphate--reduced => Glycolate + Nicotinamide-adenine-dinucleotide-phosphate in the default. Glycolate dehydrogenase (NADP) (EC 1.1.1.79), encoded by NGO2043.
Subsystem: Glyoxylate Metabolism

- CO2 + H2O <=> H + Bicarbonate in the default. HCO3 equilibration reaction (EC 4.2.1.1), encoded by NGO2079 or Sgene.
- R R 2 3 Butanediol + Nicotinamide-adenine-dinucleotide <=> R Acetoin + H + Nicotinamide-adenine-dinucleotide--reduced in the default. R R  butanediol dehydrogenase (EC 1.1.1.4), encoded by NGO0186.
Subsystem: Butanoate metabolism

- H + Nicotinamide-adenine-dinucleotide--reduced + 2 Nitric-oxide => H2O + Nitrous-oxide + Nicotinamide-adenine-dinucleotide in the default. NADH:flavorubredoxin oxidoreductase (EC 1.7.1.14), encoded by NGO1275.
- ferricytochrome, cytc + H2O + Nitric-oxide <=> ferrocytochrome, cytc + 2 H + Nitrite in the default. Ammonia:ferredoxin oxidoreductase (EC 1.7.7.1), encoded by NGO1276 and NGO1328.
Subsystem: Nitrogen metabolism

- 0.008334 three-linked-disacharide-tetrapeptide-murein-units-uncrosslinked-middle-of-chain-O-acytelated + 0.005556 three-disacharide-linked-murein-units-tetrapeptide-crosslinked-tetrapeptide-A2pm-D-ala--tetrapeptide-corsslinked-tetrapeptide-A2pm-D-ala--middle-of-chain-O_acytelated <=> 0.1389 pepglycan_NM in the default. PEPGLY, no gene assigned.
Subsystem: Cell wall biosynthesis

- ATP + Diphosphate <=> ADP + Inorganic-triphosphate in the default. PPK2r, encoded by NGO0003.
- ATP + Phosphate <=> ADP + Diphosphate in the default. PPKr, encoded by NGO0003.
Subsystem: Respiration

- O-acetyl-L-homoserine + H + Reduced-thioredoxin + Thiosulfate => Acetate + L-Homocysteine + Sulfite + Oxidized-thioredoxin in the default. SHSL4, encoded by NGO0386.
- 2 L-Cysteine + Nicotinamide-adenine-dinucleotide <=> Cystine + H + Nicotinamide-adenine-dinucleotide--reduced in the default. cystine reductase, encoded by Orphan.
Subsystem: Methionine and cysteine metabolism

- Hydrogen-peroxide + Reduced-thioredoxin => 2 H2O + Oxidized-thioredoxin in the default. Hydrogen peroxide reductase (thioredoxin) (EC 1.11.1.15, 1.11.1.16), encoded by NGO0328 or NGO1923 or NGO0652 or NGO0057.
Subsystem: Cofactor and Prosthetic Group Metabolism

- O-Acetyl-L-serine + H + Reduced-thioredoxin + Thiosulfate <=> Acetate + L-Cysteine + Sulfite + Oxidized-thioredoxin in the default. TSULST, encoded by NGO0340.
Subsystem: Sulfur metabolism

- 4-Hydroxyphenylacetate + H + Nicotinamide-adenine-dinucleotide--reduced + O2 => 3-4-Dihydroxyphenylacetate + H2O + Nicotinamide-adenine-dinucleotide in the default. 4 hydroxyphenylacetate 3 monooxygenase nadh (EC 1.14.14.9), encoded by NGO1187 and NGO2033.
Subsystem: 4 hydroxyphenylacetate catabolism

- 2-Amino-4-hydroxy-6-erythro-1-2-3-trihydroxypropyl-dihydropteridine-triphosphate => 6-Pyruvoyl-5,6,7,8-tetrahydropterin + Inorganic-triphosphate in the default. 6-pyruvoyltetrahydropterin synthase (EC 4.2.3.12), encoded by NGO0131.
Subsystem: Tetrahydrobiopterin